One subsystem of AGORA2 Enterococcus faecalis B56765, a genome-scale metabolic model of Enterococcus faecalis B56765, version 2.01: 7 reactions and 11 genes.

1. b-galactosidase, EC 3.2.1.23
   Water + Lactose -> D-Galactose + D-glucose  (cytosol)
   Genes: Q97_RS09185
   MetaNetX MNXR93705

2. Galactokinase, EC 2.7.1.6
   ATP + D-Galactose -> ADP + D-galactopyranose 1-phosphate + proton  (cytosol)
   Genes: Q97_RS12755
   MetaNetX MNXR32659

3. Galactose-1-Phosphate Uridylyltransferase, EC 2.7.7.10, 2.7.7.64
   D-galactopyranose 1-phosphate + proton + UTP <-> Diphosphate + UDP-D-galactose(2-)  (cytosol)
   Genes: Q97_RS12745 or Q97_RS04890
   Rhea 14212; KEGG R00502; MetaNetX MNXR100014

4. UDPglucose 4-Epimerase, EC 5.1.3.2
   UDPglucose <-> UDP-D-galactose(2-)  (cytosol)
   Genes: Q97_RS07835 or Q97_RS12750 or Q97_RS14705 or Q97_RS04885
   KEGG R00291; MetaNetX MNXR105057

5. UDPglucose-Hexose-1-Phosphate Uridylyltransferase, EC 2.7.7.12
   D-galactopyranose 1-phosphate + UDPglucose <-> D-Glucose 1-phosphate + UDP-D-galactose(2-)  (cytosol)
   KEGG R00955; MetaNetX MNXR105090

6. UTP-Glucose-1-Phosphate Uridylyltransferase, EC 2.7.7.9
   D-Glucose 1-phosphate + proton + UTP <-> Diphosphate + UDPglucose  (cytosol)
   Genes: Q97_RS09460
   MetaNetX MNXR69105

7. Tagatose-bisphosphate aldolase, EC 4.1.2.40
   D-Tagatose 1,6-biphosphate <-> Dihydroxyacetone phosphate + Glyceraldehyde 3-phosphate  (cytosol)
   Genes: Q97_RS14955 or Q97_RS09175
   MetaNetX MNXR51075

Subsystem: Galactose metabolism